38301.0 (lanl/friendlyNets): superpathway of chorismate metabolism
Organism: Corynebacterium minutissimum
4 reactions and 3 genes.
The model file names no subsystems; reactions are grouped by the subsystem or pathway that their identifiers have in BiGG, VMH, KEGG or MetaCyc, so a group may be only a fragment of its pathway.

reaction | equation | compartment | EC | gene rule | PMID
1,4-dihydroxy-2-naphthoate octaprenyltransferase | 1-4-Dihydroxy-2-naphthoate + Farnesylfarnesylgeraniol => 2-Demethylmenaquinol 8 + CO2 + PPi | cytosol | 2.5.1.74 | SQI00878.1 | -
S-adenosylmethione:2-demthylmenaquinole methyltransferase (menaquinone 8) | S-Adenosyl-L-methionine + 2-Demethylmenaquinol 8 <=> S-Adenosyl-homocysteine + H+ + Menaquinol 8 | cytosol | 2.1.1.163 | SQI00861.1 | -
GTP 7,8-8,9-dihydrolase | H2O + GTP => Formate + H+ + 7,8-Dihydroneopterin 3'-triphosphate | cytosol | 3.5.4.16 | SQH98550.1 | -
5-demethylubiquinone-8 methyltransferase | S-Adenosyl-L-methionine + 2-Octaprenyl-3-methyl-5-hydroxy-6-methoxy-1,4-benzoquinone => S-Adenosyl-homocysteine + H+ + Ubiquinol-8 | cytosol | 2.1.1.64 | - | -